Cardiolipin Biosynthesis CL(15:0/16:0/i-24:0/a-25:0) (SMP0204913, PW206606)

Organism: Homo sapiens
Category: Metabolite Pathway / Metabolic

Summary
Cardiolipin (CL) is an important component of the inner mitochondrial membrane where it constitutes about 20% of the total lipid composition. It is essential for the optimal function of numerous enzymes that are involved in mitochondrial energy metabolism (Wikipedia). Cardiolipin biosynthesis occurs mainly in the mitochondria, but there also exists an alternative synthesis route for CDP-diacylglycerol that takes place in the endoplasmic reticulum. This second route may supplement this pathway. All membrane-localized enzymes are coloured dark green in the image. First, dihydroxyacetone phosphate (or glycerone phosphate) from glycolysis is used by the cytosolic enzyme glycerol-3-phosphate dehydrogenase [NAD(+)] to synthesize sn-glycerol 3-phosphate. Second, the mitochondrial outer membrane enzyme glycerol-3-phosphate acyltransferase esterifies an acyl-group to the sn-1 position of sn-glycerol 3-phosphate to form 1-acyl-sn-glycerol 3-phosphate (lysophosphatidic acid or LPA). Third, the enzyme 1-acyl-sn-glycerol-3-phosphate acyltransferase converts LPA into phosphatidic acid (PA or 1,2-diacyl-sn-glycerol 3-phosphate) by esterifying an acyl-group to the sn-2 position of the glycerol backbone. PA is then transferred to the inner mitochondrial membrane to continue cardiolipin synthesis. Fourth, magnesium-dependent phosphatidate cytidylyltransferase catalyzes the conversion of PA into CDP-diacylglycerol. Fifth, CDP-diacylglycerol--glycerol-3-phosphate 3-phosphatidyltransferase synthesizes phosphatidylglycerophosphate (PGP). Sixth, phosphatidylglycerophosphatase and protein-tyrosine phosphatase dephosphorylates PGP to form phosphatidylglycerol (PG). Last, cardiolipin synthase catalyzes the synthesis of cardiolipin by transferring a phosphatidyl group from a second CDP-diacylglycerol to PG. It requires a divalent metal cation cofactor.

Reactions among these elements
1. Dihydroxyacetone phosphate + NADH => Glycerol 3-phosphate + NAD; catalysed by Glycerol-3-phosphate dehydrogenase [NAD(+)], cytoplasmic (GPD1)
2. CDP-DG(15:0/16:0) + Glycerol 3-phosphate => PGP(15:0/16:0) + Cytidine monophosphate; catalysed by CDP-diacylglycerol--glycerol-3-phosphate 3-phosphatidyltransferase, mitochondrial
3. Pentadecanoyl-CoA + Glycerol 3-phosphate => Coenzyme A + LysoPA(15:0/0:0); catalysed by Glycerol-3-phosphate acyltransferase (GPAM), glycerol-3-phosphate acyltransferase

Proteins
Glycerol-3-phosphate dehydrogenase [NAD(+)], cytoplasmic (GPD1, P21695); 1-Acyl-sn-glycerol-3-phosphate acyltransferase epsilon (AGPAT5, Q9NUQ2); Phosphatidate cytidylyltransferase 2 (CDS2, O95674); CDP-diacylglycerol--glycerol-3-phosphate 3-phosphatidyltransferase, mitochondrial (PGS1, Q32NB8); Phosphatidylglycerophosphatase and protein-tyrosine phosphatase 1 (PTPMT1, Q8WUK0); Cardiolipin synthase (CRLS1, Q9UJA2); Glycerol-3-phosphate acyltransferase

Genes in the diagram
GPAM

Metabolites
CDP-DG(15:0/16:0); CDP-DG(i-24:0/a-25:0); Coenzyme A; Cytidine monophosphate; Cytidine triphosphate; Dihydroxyacetone phosphate; Glycerol 3-phosphate; Hydrogen Ion; LysoPA(15:0/0:0); NAD; NADH; PA(15:0/16:0); Pentadecanoyl-CoA; PG(16:0/16:0); PGP(15:0/16:0); Phosphate; Pyrophosphate; Water

References
PMID 16678169, PMID 21173190, PMID 22409430, PMID 18238778, PMID 24549054, PMID 7772607, PMID 14702039, PMID 17974005